# Cardiolipin Biosynthesis CL(i-13:0/a-15:0/i-12:0/a-25:0) (SMP0055699, PW056616)

Organism: Homo sapiens
Category: Disease

## Summary
Cardiolipin (CL) is an important component of the inner mitochondrial membrane where it constitutes about 20% of the total lipid composition. It is essential for the optimal function of numerous enzymes that are involved in mitochondrial energy metabolism. (Wikipedia) Cardiolipin biosynthesis occurs mainly in the mitochondria, but there also exists an alternative synthesis route for CDP-diacylglycerol that takes place in the endoplasmic reticulum. This second route may supplement this pathway. All membrane-localized enzymes are coloured dark green in the image. First, dihydroxyacetone phosphate (or glycerone phosphate) from glycolysis is used by the cytosolic enzyme glycerol-3-phosphate dehydrogenase [NAD(+)] to synthesize sn-glycerol 3-phosphate. Second, the mitochondrial outer membrane enzyme glycerol-3-phosphate acyltransferase esterifies an acyl-group to the sn-1 position of sn-glycerol 3-phosphate to form 1-acyl-sn-glycerol 3-phosphate (lysophosphatidic acid or LPA). Third, the enzyme 1-acyl-sn-glycerol-3-phosphate acyltransferase converts LPA into phosphatidic acid (PA or 1,2-diacyl-sn-glycerol 3-phosphate) by esterifying an acyl-group to the sn-2 position of the glycerol backbone. PA is then transferred to the inner mitochondrial membrane to continue cardiolipin synthesis. Fourth, magnesium-dependent phosphatidate cytidylyltransferase catalyzes the conversion of PA into CDP-diacylglycerol. Fifth, CDP-diacylglycerol--glycerol-3-phosphate 3-phosphatidyltransferase synthesizes phosphatidylglycerophosphate (PGP). Sixth, phosphatidylglycerophosphatase and protein-tyrosine phosphatase dephosphorylates PGP to form phosphatidylglycerol (PG). Last, cardiolipin synthase catalyzes the synthesis of cardiolipin by transferring a phosphatidyl group from a second CDP-diacylglycerol to PG. It requires a divalent metal cation cofactor. Newly synthesized cardiolipins undergo remodeling, a process carried out by the enzyme tafazzin. A mutated tafazzin gene disrupts this post-synthetic remodeling and causes Barth syndrome (BTHS), an X-linked human disease (PMID: 16973164). BTHS patients seem to lack acyl specificity and consequently, many potential cardiolipin species can exist (PMID: 16226238).

## Steps
1. NADH + Dihydroxyacetone phosphate + Hydrogen Ion => NAD + Glycerol 3-phosphate; catalyst: Glycerol-3-phosphate dehydrogenase [NAD(+)], cytoplasmic (GPD1)
2. Isotridecanoyl-CoA + Glycerol 3-phosphate => Coenzyme A + LPA(i-13:0/0:0); catalyst: Glycerol-3-phosphate acyltransferase 1, mitochondrial (GPAM)
3. LPA(i-13:0/0:0) + Anteisopentadecanoyl-CoA => Coenzyme A + PA(i-13:0/a-15:0); catalyst: 1-acyl-sn-glycerol-3-phosphate acyltransferase epsilon (AGPAT5)
4. Cytidine triphosphate + PA(i-13:0/a-15:0) => CDP-DG(i-13:0/a-15:0) + Pyrophosphate; catalyst: Phosphatidate cytidylyltransferase 2 (CDS2); EC 2.7.7.41
5. CDP-DG(i-13:0/a-15:0) + Glycerol 3-phosphate => PGP(i-13:0/a-15:0) + Cytidine monophosphate; catalyst: CDP-diacylglycerol--glycerol-3-phosphate 3-phosphatidyltransferase, mitochondrial (PGS1); EC 2.7.8.5
6. PGP(i-13:0/a-15:0) + Water => PG(i-13:0/a-15:0) + Phosphate; catalyst: Phosphatidylglycerophosphatase and protein-tyrosine phosphatase 1 (PTPMT1)
7. PG(i-13:0/a-15:0) + CDP-DG(i-12:0/a-25:0) => Cytidine monophosphate + CL(i-13:0/a-15:0/i-12:0/a-25:0); catalyst: Cardiolipin synthase (CRLS1)

## Linked pathways
Glycolysis via Dihydroxyacetone phosphate

## Proteins
Phosphatidate cytidylyltransferase 2 (CDS2, O95674); Cardiolipin synthase (CRLS1, Q9UJA2); CDP-diacylglycerol--glycerol-3-phosphate 3-phosphatidyltransferase, mitochondrial (PGS1, Q32NB8); Glycerol-3-phosphate acyltransferase 1, mitochondrial (GPAM, Q9HCL2); Glycerol-3-phosphate dehydrogenase [NAD(+)], cytoplasmic (GPD1, P21695); Phosphatidylglycerophosphatase and protein-tyrosine phosphatase 1 (PTPMT1, Q8WUK0); 1-acyl-sn-glycerol-3-phosphate acyltransferase epsilon (AGPAT5, Q9NUQ2)

## Metabolites
Anteisopentadecanoyl-CoA; CDP-DG(i-12:0/a-25:0); CDP-DG(i-13:0/a-15:0); CL(i-13:0/a-15:0/i-12:0/a-25:0); Coenzyme A; Cytidine monophosphate; Cytidine triphosphate; Dihydroxyacetone phosphate; Glycerol 3-phosphate; Hydrogen Ion; Isotridecanoyl-CoA; LPA(i-13:0/0:0); NAD; NADH; PA(i-13:0/a-15:0); PG(i-13:0/a-15:0); PGP(i-13:0/a-15:0); Phosphate; Pyrophosphate; Water

## References
PMID 16678169, PMID 21173190, PMID 22409430, PMID 18238778, PMID 16460752, PMID 24549054, PMID 7772607, PMID 14702039, PMID 17974005